Amino acids and related molecules in an organism or community that the file does not name
Subsystem of SRR9219910.asm1 (Gibbons-Lab/2021_microbiome_course_data), a genome-scale metabolic model of an organism or community that the file does not name. It holds 18 reactions and 19 genes.
The model file names no subsystems; reactions are grouped by the subsystem or pathway that their identifiers have in BiGG, VMH, KEGG or MetaCyc, so a group may be only a fragment of its pathway.

reaction | equation | compartment | EC | gene rule | PMID
APATi: Tetrahydrodipicolinate acetyltransferase | Acetyl-CoA + H2O + 2,3,4,5-Tetrahydrodipicolinate ⇌ N Acetyl L 2 amino 6 oxopimelate + CoA | cytosol | 2.3.1.-, 2.3.1.89 | k141_41_84 | -
APTA1i: Acetyl L L diaminopimelate aminotransferase | N Acetyl L 2 amino 6 oxopimelate + L-Glutamate → N6 Acetyl LL 2 6 diaminopimelate + 2-Oxoglutarate | cytosol | - | k141_160_20 | -
ADPDA: N6 acetyl LL 2 6 diaminoheptanedioate amidohydrolase | N6 Acetyl LL 2 6 diaminopimelate + H2O ⇌ LL-2,6-Diaminoheptanedioate + Acetate | cytosol | - | k141_206_13 | -
HSTPTr: Histidinol phosphate transaminase | L-Glutamate + 3-(Imidazol-4-yl)-2-oxopropyl phosphate ⇌ 2-Oxoglutarate + L-Histidinol phosphate | cytosol | 2.6.1.9 | k141_221_100 | -
ORNTA_1: Ornithine transaminase | 2-Oxoglutarate + L Ornithine → L-Glutamate 5-semialdehyde + L-Glutamate | cytosol | 2.6.1.13 | k141_170_70 | -
GGTAe2: Gamma glutamyltransferase | Reduced glutathione + H2O ⇌ Cys Gly + L-Glutamate | extracellular space | 3.4.19.13 | k141_23_18 | -
HIBD: 3 hydroxyisobutyrate dehydrogenase | 3-Hydroxy-2-methylpropanoate + NAD+ → 2-Methyl-3-oxopropanoate + H+ + NADH | cytosol | - | k141_149_88 or k141_166_95 | -
IG3PS_1: Imidazole glycerol 3 phosphate synthase | L-Glutamine + 5-[(5-phospho-1-deoxyribulos-1-ylamino)methylideneamino]-1-(5-phosphoribosyl)imidazole-4-carboxamide → 5-Amino-1-(5-Phospho-D-ribosyl)imidazole-4-carboxamide + D-erythro-1-(Imidazol-4-yl)glycerol 3-phosphate + L-Glutamate + H+ | cytosol | 2.4.2.-, 4.1.3.- | k141_221_96 or (k141_221_96 and k141_221_98) | -
IGPDH_1: Imidazoleglycerol phosphate dehydratase | D-erythro-1-(Imidazol-4-yl)glycerol 3-phosphate → H2O + 3-(Imidazol-4-yl)-2-oxopropyl phosphate | cytosol | 4.2.1.19 | k141_221_99 | -
METSR_S1: L methionine S oxide reductase  trdrd | L Methionine S oxide + Reduced thioredoxin → H2O + L-Methionine + Oxidized thioredoxin | cytosol | 1.8.4.13, 1.8.4.14 | k141_209_90 | -
METSR_R2: L methionine R oxide  H2O2 | Hydrogen peroxide + L-Methionine → H2O + L methionine R oxide | cytosol | - | k141_107_107 | -
METSR_R1: L methionine R oxide reductase  trdrd | L methionine R oxide + Reduced thioredoxin → H2O + L-Methionine + Oxidized thioredoxin | cytosol | - | k141_107_107 | -
MMSDHir: Methylmalonate semialdehyde dehydrogenase  acylating | CoA + S Methylmalonate semialdehyde + NAD+ → CO2 + NADH + Propanoyl-CoA | cytosol | - | k141_30_30 | -
OCBT_1: Ornithine carbamoyltransferase | Carbamoyl phosphate + L Ornithine ⇌ L-Citrulline + H+ + Phosphate | cytosol | 2.1.3.3 | k141_209_112 or k141_209_118 | -
PRAMPC_1: Phosphoribosyl AMP cyclohydrolase | H2O + 1-(5-Phosphoribosyl)-AMP → 1-(5-Phosphoribosyl)-5-[(5-phosphoribosylamino)methylideneamino]imidazole-4-carboxamide | cytosol | 3.5.4.19 | k141_221_95 | -
SHSL3: O succinylhomoserine lyase  methanethiol | Methanethiol + O-Succinyl-L-homoserine → H+ + L-Methionine + Succinate | cytosol | 4.2.99.9 | k141_149_29 | -
TRPAS1: Tryptophanase  L cysteine | L-Cysteine + H2O → Hydrogen sulfide + Ammonium + Pyruvate | cytosol | 4.4.1.1, 4.4.1.28, 4.4.1.8 | k141_149_29 | -
UNK5: 2 keto 4 methylthiobutyrate transamination | 2-keto-4-methylthiobutyrate + L-Aspartate → L-Methionine + Oxaloacetate | cytosol | - | k141_42_93 | -